A KEGG organism pathway
Organism: Polaromonas sp. Pch-P (Prokaryotes > Bacteria > Betaproteobacteria > Polaromonas)
Projected from a reference pathway through KEGG orthologs, so not all of it need apply to this organism.

## Reactions
- Palmitoyl-CoA => Hexadecanoic acid. Palmitoyl-CoA + H2O <=> CoA + Hexadecanoic acid (R01274, EC 3.1.2.2, 3.1.2.-). Catalysed by acyl-CoA thioesterase I: F7R28_12615, F7R28_17195; acyl-CoA thioesterase: F7R28_06340.
- Stearoyl-CoA => Oleoyl-CoA. Stearoyl-CoA + 2 Ferrocytochrome b5 + Oxygen + 2 H+ <=> Oleoyl-CoA + 2 Ferricytochrome b5 + 2 H2O (R02222, EC 1.14.19.1). Catalysed by stearoyl-CoA desaturase (Delta-9 desaturase): F7R28_19080.
- Palmitoyl-CoA => Palmitoleoyl-CoA. Palmitoyl-CoA + 2 Ferrocytochrome b5 + Oxygen + 2 H+ <=> Palmitoleoyl-CoA + 2 Ferricytochrome b5 + 2 H2O (R12173, EC 1.14.19.1). Catalysed by stearoyl-CoA desaturase (Delta-9 desaturase): F7R28_19080.

The pathway described above: Biosynthesis of unsaturated fatty acids - Polaromonas sp. Pch-P
KEGG pathway poo01040
Class: Metabolism > Lipid metabolism
